Carbon metabolism - Pseudophryne corroboree (corroboree frog)
KEGG pathway pcob01200
Organism: Pseudophryne corroboree (corroboree frog) (Eukaryotes > Animals > Amphibians > Anura)
Genes are placed on KEGG's reference pathway by orthology. The organism may not use every step.
Class: Pathway map

Carbon metabolism is the most basic aspect of life. This map presents an overall view of central carbon metabolism, where the number of carbons is shown for each compound denoted by a circle, excluding a cofactor (CoA, CoM, THF, or THMPT) that is replaced by an asterisk. The map contains carbon utilization pathways of glycolysis (map00010), pentose phosphate pathway (map00030), and citrate cycle (map00020), and six known carbon fixation pathways (map00710 and map00720) as well as some pathways of methane metabolism (map00680). The six carbon fixation pathways are: (1) reductive pentose phosphate cycle (Calvin cycle) in plants and cyanobacteria that perform oxygenic photosynthesis, (2) reductive citrate cycle in photosynthetic green sulfur bacteria and some chemolithoautotrophs, (3) 3-hydroxypropionate bi-cycle in photosynthetic green nonsulfur bacteria, two variants of 4-hydroxybutyrate pathways in Crenarchaeota called (4) hydroxypropionate-hydroxybutyrate cycle and (5) dicarboxylate-hydroxybutyrate cycle, and (6) reductive acetyl-CoA pathway in methanogenic bacteria.

Glycolysis (Embden-Meyerhof pathway), glucose => pyruvate (module M00001, complete in this genome):
Step 1: alpha-D-Glucose => alpha-D-Glucose 6-phosphate. ATP + alpha-D-Glucose <=> ADP + alpha-D-Glucose 6-phosphate (R01786, EC 2.7.1.1, 2.7.1.2). Catalysed by hexokinase: 134936833, 135058077; glucokinase: GCK (134936714). Alternatively: alpha-D-Glucose + ADP <=> alpha-D-Glucose 6-phosphate + AMP (R09085, EC 2.7.1.147). Catalysed by ADP-dependent glucokinase: 134910217.
Step 2: alpha-D-Glucose 6-phosphate <=> D-Fructose 6-phosphate (R13199, EC 5.3.1.9). Catalysed by glucose-6-phosphate isomerase: 134969796.
Step 3: D-Fructose 6-phosphate => D-Fructose 1,6-bisphosphate. ATP + D-Fructose 6-phosphate <=> ADP + D-Fructose 1,6-bisphosphate (R00756, EC 2.7.1.11). Catalysed by 6-phosphofructokinase 1: PFKP (134927539), PFKL (134945079), 135009056.
Step 4: D-Fructose 1,6-bisphosphate <=> Glycerone phosphate + D-Glyceraldehyde 3-phosphate (R01068, EC 4.1.2.13). Catalysed by fructose-bisphosphate aldolase, class I: ALDOA (134945790), ALDOC (135049943), 135054952.
Step 5: Glycerone phosphate <=> D-Glyceraldehyde 3-phosphate. D-Glyceraldehyde 3-phosphate <=> Glycerone phosphate (R01015, EC 5.3.1.1). Catalysed by triosephosphate isomerase (TIM): TPI1 (135056834).
Step 6: D-Glyceraldehyde 3-phosphate <=> 3-Phospho-D-glyceroyl phosphate. D-Glyceraldehyde 3-phosphate + Orthophosphate + NAD+ <=> 3-Phospho-D-glyceroyl phosphate + NADH + H+ (R01061, EC 1.2.1.12). Catalysed by glyceraldehyde 3-phosphate dehydrogenase (phosphorylating): GAPDH (135056814).
Step 7: 3-Phospho-D-glyceroyl phosphate <=> 3-Phospho-D-glycerate. ATP + 3-Phospho-D-glycerate <=> ADP + 3-Phospho-D-glyceroyl phosphate (R01512, EC 2.7.2.3). Catalysed by phosphoglycerate kinase: 134949004.
Step 8: 3-Phospho-D-glycerate <=> 2-Phospho-D-glycerate. 2-Phospho-D-glycerate <=> 3-Phospho-D-glycerate (R01518, EC 5.4.2.11). Catalysed by 2,3-bisphosphoglycerate-dependent phosphoglycerate mutase: PGAM2 (134936729), PGAM1 (135056773).
Step 9: 2-Phospho-D-glycerate <=> Phosphoenolpyruvate. Reaction R00658. No gene is listed for this step.
Step 10: Phosphoenolpyruvate => Pyruvate. ATP + Pyruvate <=> ADP + Phosphoenolpyruvate (R00200, EC 2.7.1.40). Catalysed by pyruvate kinase: PKM (134932244).

Pentose phosphate pathway, oxidative phase, glucose-6P => ribulose-5P (module M00006, complete in this genome):
Step 1: beta-D-Glucose 6-phosphate => D-Glucono-1,5-lactone 6-phosphate. beta-D-Glucose 6-phosphate + NADP+ <=> D-Glucono-1,5-lactone 6-phosphate + NADPH + H+ (R02736, EC 1.1.1.363, 1.1.1.49). Catalysed by glucose-6-phosphate 1-dehydrogenase: G6PD (134948512). Alternatively: beta-D-Glucose 6-phosphate + NAD+ <=> D-Glucono-1,5-lactone 6-phosphate + NADH + H+ (R10907, EC 1.1.1.363). Catalysed by glucose-6-phosphate 1-dehydrogenase: G6PD.
Step 2: D-Glucono-1,5-lactone 6-phosphate => 6-Phospho-D-gluconate. D-Glucono-1,5-lactone 6-phosphate + H2O <=> 6-Phospho-D-gluconate (R02035, EC 3.1.1.31). Catalysed by 6-phosphogluconolactonase: PGLS (134936507).
Step 3: 6-Phospho-D-gluconate => D-Ribulose 5-phosphate. 6-Phospho-D-gluconate + NADP+ <=> D-Ribulose 5-phosphate + CO2 + NADPH + H+ (R01528, EC 1.1.1.44). Catalysed by 6-phosphogluconate dehydrogenase: PGD (134966817). Alternatively: 6-Phospho-D-gluconate + NAD+ <=> D-Ribulose 5-phosphate + CO2 + NADH + H+ (R10221, EC 1.1.1.343). Catalysed by 6-phosphogluconate dehydrogenase: PGD.

Citrate cycle, first carbon oxidation, oxaloacetate => 2-oxoglutarate (module M00010, complete in this genome):
Step 1: Oxaloacetate + Acetyl-CoA <=> Citrate. Citrate + CoA <=> Acetyl-CoA + H2O + Oxaloacetate (R00351, EC 2.3.3.1). Catalysed by citrate synthase: CS (135013718).
Step 2: Citrate => Isocitrate. Citrate <=> cis-Aconitate + H2O (R01325, EC 4.2.1.3). Catalysed by aconitate hydratase: ACO1 (134899769), ACO2 (134958103). Then: Isocitrate <=> cis-Aconitate + H2O (R01900, EC 4.2.1.3). Catalysed by aconitate hydratase: ACO1, ACO2. Alternatively: Citrate <=> Isocitrate (R01324, EC 4.2.1.3). Catalysed by aconitate hydratase: ACO1, ACO2.
Step 3: Isocitrate => 2-Oxoglutarate. Isocitrate + NADP+ <=> Oxalosuccinate + NADPH + H+ (R01899, EC 1.1.1.42). Catalysed by isocitrate dehydrogenase: IDH2 (134931937), IDH1 (134944137). Then: Oxalosuccinate <=> 2-Oxoglutarate + CO2 (R00268, EC 1.1.1.42). Catalysed by isocitrate dehydrogenase: IDH2, IDH1. Alternatively: Isocitrate + NADP+ <=> 2-Oxoglutarate + CO2 + NADPH + H+ (R00267, EC 1.1.1.42). Catalysed by isocitrate dehydrogenase: IDH2, IDH1. Alternatively: Isocitrate + NAD+ <=> 2-Oxoglutarate + CO2 + NADH + H+ (R00709, EC 1.1.1.41). Catalysed by isocitrate dehydrogenase (NAD+): IDH3B (134931764), IDH3A (134932270), IDH3G (134948629).

Pentose phosphate pathway, non-oxidative phase, fructose-6P => ribose-5P (module M00007, complete in this genome):
Step 1: D-Fructose 6-phosphate + D-Glyceraldehyde 3-phosphate <=> D-Erythrose 4-phosphate + D-Xylulose 5-phosphate (R01067, EC 2.2.1.1). Catalysed by transketolase: TKTL1 (134948426), TKT (134958299).
Step 2: D-Erythrose 4-phosphate + D-Fructose 6-phosphate <=> Sedoheptulose 7-phosphate + D-Glyceraldehyde 3-phosphate. Sedoheptulose 7-phosphate + D-Glyceraldehyde 3-phosphate <=> D-Erythrose 4-phosphate + D-Fructose 6-phosphate (R08575, EC 2.2.1.2). Catalysed by transaldolase: TALDO1 (134969077).
Step 3: Sedoheptulose 7-phosphate + D-Glyceraldehyde 3-phosphate <=> D-Ribose 5-phosphate + D-Xylulose 5-phosphate (R01641, EC 2.2.1.1). Catalysed by transketolase: TKTL1, TKT.
Step 4: D-Xylulose 5-phosphate <=> D-Ribulose 5-phosphate. Reaction R01529. No gene is listed for this step.
Step 5: D-Ribulose 5-phosphate <=> D-Ribose 5-phosphate. D-Ribose 5-phosphate <=> D-Ribulose 5-phosphate (R01056, EC 5.3.1.6). Catalysed by ribose 5-phosphate isomerase A: RPIA (134929538).

Citrate cycle (TCA cycle, Krebs cycle) (module M00009, partly present):
Step 1: Acetyl-CoA + Oxaloacetate <=> Citrate. Reaction R00351 (CS), as in step 1 of module M00010.
Step 2: Citrate => Isocitrate. Reaction R01325 (ACO1, ACO2), as in step 2 of module M00010. Then: Reaction R01900 (ACO1, ACO2), as in step 2 of module M00010. Alternatively: Reaction R01324 (ACO1, ACO2), as in step 2 of module M00010.
Step 3: Isocitrate => 2-Oxoglutarate. Reaction R01899 (IDH2, IDH1), as in step 3 of module M00010. Then: Reaction R00268 (IDH2, IDH1), as in step 3 of module M00010. Alternatively: Reaction R00267 (IDH2, IDH1), as in step 3 of module M00010. Alternatively: Reaction R00709 (IDH3B, IDH3A, IDH3G), as in step 3 of module M00010.
Step 4: 2-Oxoglutarate + Enzyme N6-(lipoyl)lysine => [Dihydrolipoyllysine-residue succinyltransferase] S-succinyldihydrolipoyllysine. 2-Oxoglutarate + Thiamin diphosphate <=> 3-Carboxy-1-hydroxypropyl-ThPP + CO2 (R00621, EC 1.2.4.2). Catalysed by 2-oxoglutarate dehydrogenase E1 component: OGDH (134936723), OGDHL (135055151). Then: 3-Carboxy-1-hydroxypropyl-ThPP + Enzyme N6-(lipoyl)lysine <=> [Dihydrolipoyllysine-residue succinyltransferase] S-succinyldihydrolipoyllysine + Thiamin diphosphate (R03316, EC 1.2.4.2). Catalysed by 2-oxoglutarate dehydrogenase E1 component: OGDH, OGDHL. Alternatively: 2-Oxoglutarate + Enzyme N6-(lipoyl)lysine <=> [Dihydrolipoyllysine-residue succinyltransferase] S-succinyldihydrolipoyllysine + CO2 (R01700, EC 1.2.4.2). Catalysed by 2-oxoglutarate dehydrogenase E1 component: OGDH, OGDHL.
Step 5: [Dihydrolipoyllysine-residue succinyltransferase] S-succinyldihydrolipoyllysine => Succinyl-CoA + Enzyme N6-(dihydrolipoyl)lysine. Succinyl-CoA + Enzyme N6-(dihydrolipoyl)lysine <=> CoA + [Dihydrolipoyllysine-residue succinyltransferase] S-succinyldihydrolipoyllysine (R02570, EC 2.3.1.61). Catalysed by 2-oxoglutarate dehydrogenase E2 component (dihydrolipoamide succinyltransferase): DLST (134981120).
Step 6: Enzyme N6-(dihydrolipoyl)lysine => Enzyme N6-(lipoyl)lysine. Enzyme N6-(dihydrolipoyl)lysine + NAD+ <=> Enzyme N6-(lipoyl)lysine + NADH + H+ (R07618, EC 1.8.1.4). Catalysed by dihydrolipoyl dehydrogenase: DLD (134932549).
Step 7: Succinyl-CoA <=> Succinate. GTP + Succinate + CoA <=> GDP + Orthophosphate + Succinyl-CoA (R00432, EC 6.2.1.4). Catalysed by succinyl-CoA synthetase alpha subunit: SUCLG1 (134930042); succinyl-CoA synthetase beta subunit: SUCLG2 (134958376), SUCLA2 (135015419). Alternatively: ITP + Succinate + CoA <=> IDP + Orthophosphate + Succinyl-CoA (R00727, EC 6.2.1.4). Catalysed by succinyl-CoA synthetase alpha subunit: SUCLG1; succinyl-CoA synthetase beta subunit: SUCLG2, SUCLA2.
Step 8: Succinate <=> Fumarate. Quinone + Succinate <=> Hydroquinone + Fumarate (R02164, EC 1.3.5.1). Catalysed by succinate dehydrogenase (ubiquinone) iron-sulfur subunit: SDHB (134965753).
Step 9: Fumarate <=> (S)-Malate. (S)-Malate <=> Fumarate + H2O (R01082, EC 4.2.1.2). Catalysed by fumarate hydratase, class II: FH (134910091).
Step 10: (S)-Malate <=> Oxaloacetate. (S)-Malate + NAD+ <=> Oxaloacetate + NADH + H+ (R00342, EC 1.1.1.37). Catalysed by malate dehydrogenase: MDH1 (134910434); malate dehydrogenase: MDH2 (135030833).

Malonate semialdehyde pathway, propanoyl-CoA => acetyl-CoA (module M00013, partly present):
Step 1: Propanoyl-CoA => Propenoyl-CoA. Electron-transferring flavoprotein + Propanoyl-CoA <=> Reduced electron-transferring flavoprotein + Propenoyl-CoA (R04432, EC 1.3.8.1). Catalysed by butyryl-CoA dehydrogenase: ACADS (134885905). Alternatively: Propanoyl-CoA + Oxygen <=> Propenoyl-CoA + Hydrogen peroxide (R12356, EC 1.3.3.6). Catalysed by acyl-CoA oxidase: ACOX3 (134928422), ACOX1 (135055947).
Step 2: Propenoyl-CoA => 3-Hydroxypropionyl-CoA. 3-Hydroxypropionyl-CoA <=> Propenoyl-CoA + H2O (R03045, EC 4.2.1.17). Catalysed by enoyl-CoA hydratase: ECHS1 (135055039).
Step 3: 3-Hydroxypropionyl-CoA => 3-Hydroxypropanoate. 3-Hydroxypropanoate + CoA <=> 3-Hydroxypropionyl-CoA + H2O (R03158, EC 3.1.2.4). Catalysed by 3-hydroxyisobutyryl-CoA hydrolase: HIBCH (134943293).
Step 4: 3-Hydroxypropanoate => 3-Oxopropanoate. Reaction R01608. No gene is listed for this step.
Step 5: 3-Oxopropanoate => Acetyl-CoA. 3-Oxopropanoate + CoA + NAD+ <=> Acetyl-CoA + CO2 + NADH + H+ (R00705, EC 1.2.1.18, 1.2.1.27). Catalysed by malonate-semialdehyde dehydrogenase (acetylating) / methylmalonate-semialdehyde dehydrogenase: ALDH6A1 (134981132). Alternatively: 3-Oxopropanoate + CoA + NADP+ <=> Acetyl-CoA + CO2 + NADPH + H+ (R00706, EC 1.2.1.18). Catalysed by malonate-semialdehyde dehydrogenase (acetylating) / methylmalonate-semialdehyde dehydrogenase: ALDH6A1.

Serine biosynthesis, glycerate-3P => serine (module M00020, partly present):
Step 1: 3-Phospho-D-glycerate => 3-Phosphonooxypyruvate. Reaction R01513. No gene is listed for this step.
Step 2: 3-Phosphonooxypyruvate => O-Phospho-L-serine. O-Phospho-L-serine + 2-Oxoglutarate <=> 3-Phosphonooxypyruvate + L-Glutamate (R04173, EC 2.6.1.52). Catalysed by phosphoserine aminotransferase: PSAT1 (134895318).
Step 3: O-Phospho-L-serine => L-Serine. O-Phospho-L-serine + H2O <=> L-Serine + Orthophosphate (R00582, EC 3.1.3.3). Catalysed by phosphoserine phosphatase: PSPH (135028487).

Propanoyl-CoA metabolism, propanoyl-CoA => succinyl-CoA (module M00741, partly present):
Step 1: Propanoyl-CoA => (S)-Methylmalonyl-CoA. ATP + Propanoyl-CoA + HCO3- <=> ADP + Orthophosphate + (S)-Methylmalonyl-CoA (R01859, EC 6.4.1.3). Catalysed by propionyl-CoA carboxylase alpha subunit: PCCA (135021331); propionyl-CoA carboxylase beta subunit: PCCB (134909082).
Step 2: (S)-Methylmalonyl-CoA => (R)-Methylmalonyl-CoA. Reaction R02765. No gene is listed for this step.
Step 3: (R)-Methylmalonyl-CoA <=> Succinyl-CoA (R00833, EC 5.4.99.2). Catalysed by methylmalonyl-CoA mutase: MMUT (134908940).

Further reactions:
Crotonoyl-CoA <=> (S)-3-Hydroxybutanoyl-CoA. (S)-3-Hydroxybutanoyl-CoA <=> Crotonoyl-CoA + H2O (R03026, EC 4.2.1.17). Catalysed by enoyl-CoA hydratase: ECHS1.
Acetoacetyl-CoA <=> Acetyl-CoA. 2 Acetyl-CoA <=> CoA + Acetoacetyl-CoA (R00238, EC 2.3.1.9). Catalysed by acetyl-CoA C-acetyltransferase: ACAT2 (134910139), ACAT1 (135001776).
D-Erythrose 4-phosphate + Glycerone phosphate => Sedoheptulose 1,7-bisphosphate. Sedoheptulose 1,7-bisphosphate <=> Glycerone phosphate + D-Erythrose 4-phosphate (R01829, EC 4.1.2.13). Catalysed by fructose-bisphosphate aldolase, class I: ALDOA, ALDOC, 135054952.
Pyruvate => Oxaloacetate. ATP + Pyruvate + HCO3- <=> ADP + Orthophosphate + Oxaloacetate (R00344, EC 6.4.1.1). Catalysed by pyruvate carboxylase: PC (134969306).
2-Phosphoglycolate => Glycolate. 2-Phosphoglycolate + H2O <=> Glycolate + Orthophosphate (R01334, EC 3.1.3.18). Catalysed by phosphoglycolate phosphatase: PGP (134945342).
Glyoxylate + L-Glutamate => 2-Oxoglutarate + Glycine. Glycine + 2-Oxoglutarate <=> Glyoxylate + L-Glutamate (R00372, EC 2.6.1.44). Catalysed by alanine-glyoxylate transaminase / serine-glyoxylate transaminase / serine-pyruvate transaminase: AGXT (134909189).
Glyoxylate => Glycine. L-Alanine + Glyoxylate <=> Pyruvate + Glycine (R00369, EC 2.6.1.44). Catalysed by alanine-glyoxylate transaminase / serine-glyoxylate transaminase / serine-pyruvate transaminase: AGXT.
Glycine => L-Serine. 5,10-Methylenetetrahydrofolate + Glycine + H2O <=> Tetrahydrofolate + L-Serine (R00945, EC 2.1.2.1). Catalysed by glycine hydroxymethyltransferase: SHMT1 (134945573), SHMT2 (135010966).
L-Serine + Glyoxylate <=> Hydroxypyruvate + Glycine (R00588, EC 2.6.1.45). Catalysed by alanine-glyoxylate transaminase / serine-glyoxylate transaminase / serine-pyruvate transaminase: AGXT.
Glycine => Ammonia. Glycine + Tetrahydrofolate + NAD+ <=> 5,10-Methylenetetrahydrofolate + Ammonia + CO2 + NADH + H+ (R01221, EC 1.4.1.27). Catalysed by dihydrolipoyl dehydrogenase: DLD.
Oxaloacetate <=> L-Aspartate. L-Aspartate + 2-Oxoglutarate <=> Oxaloacetate + L-Glutamate (R00355, EC 2.6.1.1). Catalysed by aspartate aminotransferase, mitochondrial: GOT2 (134969717).
Acetate => Acetyl-CoA. ATP + Acetate + CoA <=> AMP + Diphosphate + Acetyl-CoA (R00235, EC 6.2.1.1). Catalysed by acetyl-CoA synthetase: ACSS1 (134910280), 134928127, ACSS2 (135055735).
Glycerone => Glycerone phosphate. ATP + Glycerone <=> ADP + Glycerone phosphate (R01011, EC 2.7.1.29). Catalysed by triose/dihydroxyacetone kinase / FAD-AMP lyase (cyclizing): TKFC (134968852).
Dihydrolipoylprotein => Lipoylprotein. Dihydrolipoylprotein + NAD+ <=> Lipoylprotein + NADH + H+ (R03815, EC 1.8.1.4). Catalysed by dihydrolipoyl dehydrogenase: DLD.
D-Ribose 5-phosphate <=> 5-Phospho-alpha-D-ribose 1-diphosphate. ATP + D-Ribose 5-phosphate <=> AMP + 5-Phospho-alpha-D-ribose 1-diphosphate (R01049, EC 2.7.6.1). Catalysed by ribose-phosphate pyrophosphokinase: PRPS1 (134948765), PRPS2 (135025117).
2-Oxoglutarate <=> L-Glutamate. L-Glutamate + NADP+ + H2O <=> 2-Oxoglutarate + Ammonia + NADPH + H+ (R00248, EC 1.4.1.3). Catalysed by glutamate dehydrogenase (NAD(P)+): 135055141.
Pyruvate => Acetyl-CoA. Pyruvate + CoA + NAD+ <=> Acetyl-CoA + CO2 + NADH + H+ (R00209, EC 1.2.1.104). Catalysed by pyruvate dehydrogenase E1 component subunit alpha: PDHA1 (135049821); pyruvate dehydrogenase E1 component subunit beta: PDHB (134958339); dihydrolipoyl dehydrogenase: DLD; pyruvate dehydrogenase E2 component (dihydrolipoyllysine-residue acetyltransferase): DLAT (134966473).
Butanoyl-CoA => Crotonoyl-CoA. Butanoyl-CoA + FAD <=> FADH2 + Crotonoyl-CoA (R01175, EC 1.3.3.6, 1.3.8.1). Catalysed by acyl-CoA oxidase: ACOX3, ACOX1; butyryl-CoA dehydrogenase: ACADS.
2-Oxoglutarate => Succinyl-CoA. 2-Oxoglutarate + CoA + NAD+ <=> Succinyl-CoA + CO2 + NADH + H+ (R08549, EC 1.2.1.105). Catalysed by 2-oxoglutarate dehydrogenase E1 component: OGDH, OGDHL; dihydrolipoyl dehydrogenase: DLD; 2-oxoglutarate dehydrogenase E2 component (dihydrolipoamide succinyltransferase): DLST.
alpha-D-Glucose 6-phosphate <=> beta-D-Fructose 6-phosphate (R02740, EC 5.3.1.9). Catalysed by glucose-6-phosphate isomerase: 134969796.
L-Serine => Ammonia + Pyruvate. L-Serine <=> Pyruvate + Ammonia (R00220, EC 4.3.1.17, 4.3.1.19). Catalysed by threonine dehydratase: 135055087; L-serine/L-threonine ammonia-lyase: SDS (134888265).
Ammonia => Carbamoyl phosphate. 2 ATP + Ammonia + CO2 + H2O <=> 2 ADP + Orthophosphate + Carbamoyl phosphate (R00149, EC 6.3.4.16). Catalysed by carbamoyl-phosphate synthase (ammonia): CPS1 (134944511).
Formaldehyde => Formate. S-Formylglutathione + H2O <=> Formate + Glutathione (R00527, EC 3.1.2.12). Catalysed by S-formylglutathione hydrolase: ESD (135015488).
Formaldehyde => Formate. S-(Hydroxymethyl)glutathione + NAD+ <=> S-Formylglutathione + NADH + H+ (R06983, EC 1.1.1.284). Catalysed by S-(hydroxymethyl)glutathione dehydrogenase / alcohol dehydrogenase: 134910121.

Modules complete in this genome:
Citrate cycle, first carbon oxidation, oxaloacetate => 2-oxoglutarate (M00010)
PRPP biosynthesis, ribose-5P => PRPP (M00005)
Pentose phosphate pathway, oxidative phase, glucose-6P => ribulose-5P (M00006)
Glycolysis (Embden-Meyerhof pathway), glucose => pyruvate (M00001)
Pentose phosphate pathway, non-oxidative phase, fructose-6P => ribose-5P (M00007)
Pyruvate oxidation, pyruvate => acetyl-CoA (M00307)
